One subsystem of AGORA2 Vibrio furnissii NCTC 11218, a genome-scale metabolic model of Vibrio furnissii NCTC 11218, version 2.01: 3 reactions and 5 genes.

reaction | equation | compartment | EC | gene rule | PMID
Superoxide Dismutase | 2 H+ + 2 superoxide => Hydrogen peroxide + O2 | cytosol | 1.15.1.1 | g.3645.peg.4139 or g.3645.peg.160 | -
hydrogen peroxide reductase (thioredoxin) | Hydrogen peroxide + Reduced thioredoxin => 2 H2O + Oxidized thioredoxin | cytosol | 1.11.1.7 | g.3645.peg.3437 or g.3645.peg.4539 | -
Hydrogen-Peroxide:Hydrogen-Peroxide Oxidoreductase Ec:1.11.1.6 | 2 Hydrogen peroxide => 2 H2O + O2 | cytosol | 1.11.1.6 | g.3645.peg.1478 or g.3645.peg.1478 | -

Genes: g.3645.peg.4139, g.3645.peg.160, g.3645.peg.3437, g.3645.peg.4539, g.3645.peg.1478

Subsystem: ROS detoxification